Fatty Acid Metabolism (SMP0528495)

Organism: Citrobacter amalonaticus Y19
Category: Metabolite Pathway / Metabolic
Propagated by homology from SMP0000817

Description:
Fatty acid metabolism is also known as beta-oxidation. During beta-oxidation, acetyl-CoA is produced which can be used in the citric acid cycle. When ATP is needed, ATP may be generated by increasing fatty acid metabolism. Therefore fatty acids constitute a large energy source for organisms since it can be a source of generated ATP when needed. Fatty acid metabolism is essentially the reverse reaction of fatty acid synthesis which is essential for cellular processes since the membrane is mostly made up of fatty acids.